L-aspartate degradation II in an organism or community that the file does not name
Subsystem of C_symbiosum (DriesClose/Validation-PaRMMoSaHN), a genome-scale metabolic model of an organism or community that the file does not name. It holds 7 reactions and 5 genes.

- 2-Oxoglutarate + L-Aspartate <=> L-Glutamate + Oxaloacetate in the cytosol. L-Aspartate:2-oxoglutarate aminotransferase (EC 2.6.1.1), encoded by NOEMGP_12130 or NOEMGP_17970 or NOEMGP_22015.
- 2-Oxoglutarate + L-Phenylalanine <=> L-Glutamate + Phenylpyruvate in the cytosol. L-Phenylalanine:2-oxoglutarate aminotransferase (EC 2.6.1.1, 2.6.1.57, 2.6.1.27), encoded by NOEMGP_12130 or NOEMGP_17970 or NOEMGP_18415 or NOEMGP_22015.
- 2-Oxoglutarate + L-Tyrosine <=> L-Glutamate + p-hydroxyphenylpyruvate in the cytosol. L-Tyrosine:2-oxoglutarate aminotransferase (EC 2.6.1.1), encoded by NOEMGP_12130 or NOEMGP_17970 or NOEMGP_18415 or NOEMGP_22015.
- 2-Oxoglutarate + L-Cysteine <=> L-Glutamate + Mercaptopyruvate in the cytosol. L-Cysteine:2-oxoglutarate aminotransferase (EC 2.6.1.1), encoded by NOEMGP_12130 or NOEMGP_17970 or NOEMGP_22015.
- 2-Oxoglutarate + L-Cysteate <=> L-Glutamate + 3-Sulfopyruvate in the cytosol. L-Cysteate:2-oxoglutarate aminotransferase (EC 2.6.1.1), encoded by NOEMGP_12130 or NOEMGP_17970 or NOEMGP_22015.
- 2-Oxoglutarate + 3-Sulfinoalanine <=> L-Glutamate + 3-Sulfinopyruvate in the cytosol. 3-Sulfino-L-alanine:2-oxoglutarate aminotransferase (EC 2.6.1.1), encoded by NOEMGP_12130 or NOEMGP_17970 or NOEMGP_22015.
- 2-Oxoglutarate + (2S,4R)-2-amino-4-hydroxypentanedioate <=> L-Glutamate + (2R)-2-hydroxy-4-oxopentanedioate in the cytosol. L-erythro-4-Hydroxyglutamate:2-oxoglutarate aminotransferase (EC 2.6.1.1), encoded by NOEMGP_10650 or NOEMGP_12130 or NOEMGP_17970 or NOEMGP_22015.

Genes: NOEMGP_12130, NOEMGP_17970, NOEMGP_22015, NOEMGP_18415, NOEMGP_10650